ML_bin_26_pep (JianfengLiu1/Biohydrogen_GEMs_iMeta): Sulfur metabolism
Organism: an organism or community that the file does not name
3 reactions.
The model file names no subsystems; reactions are grouped by the subsystem or pathway that their identifiers have in BiGG, VMH, KEGG or MetaCyc, so a group may be only a fragment of its pathway.

reaction | equation | compartment | EC | gene rule | PMID
FDMOtau: FMNH2 dependent monooxygenase | Reduced FMN + O2 + Taurine → Aminoacetaldehyde + FMN C17H19N4O9P + H2O + H+ + Sulfite | cytosol | - | - | -
ALDD31: Aminoacetaldehyde oxidation | Aminoacetaldehyde + H2O + Nicotinamide adenine dinucleotide ⇌ Glycine + 2 H+ + Nicotinamide adenine dinucleotide - reduced | cytosol | - | - | -
MSULR: Metanesulfonate reductase  NADPH2 | Methanethiol + 3 H2O + 3 Nicotinamide adenine dinucleotide phosphate ⇌ 4 H+ + Methanesulfonate + 3 Nicotinamide adenine dinucleotide phosphate - reduced | cytosol | 1.8.2.2 | - | -